E. coli iJR904 (bioasp/meneco-pp): Tyrosine, Tryptophan, and Phenylalanine Metabolism
Organism: an organism or community that the file does not name
14 reactions.
The model file names no subsystems; reactions are grouped by the subsystem or pathway that their identifiers have in BiGG, VMH, KEGG or MetaCyc, so a group may be only a fragment of its pathway.

reaction | equation | compartment | EC | gene rule | PMID
3-deoxy-D-arabino-heptulosonate 7-phosphate synthetase | D-Erythrose 4-phosphate + H2O + Phosphoenolpyruvate -> Phosphate + 2-Dehydro-3-deoxy-D-arabino-heptonate 7-phosphate | cytosol | 2.5.1.54 | - | -
3-dehydroquinate synthase | 2-Dehydro-3-deoxy-D-arabino-heptonate 7-phosphate -> Phosphate + 3-Dehydroquinate | cytosol | 4.2.3.4 | - | -
Phenylalanine transaminase | 2-Oxoglutarate + phe-L <-> glu-L + Phenylpyruvate | cytosol | 2.6.1.1, 2.6.1.5, 2.6.1.57 | - | -
Tyrosine transaminase | 2-Oxoglutarate + tyr-L <-> glu-L + 3-(4-Hydroxyphenyl)pyruvate | cytosol | 2.6.1.1, 2.6.1.5, 2.6.1.57 | - | -
Phosphoribosylanthranilate isomerase (irreversible) | N-(5-Phospho-D-ribosyl)anthranilate -> 1-(2-Carboxyphenylamino)-1-deoxy-D-ribulose 5-phosphate | cytosol | 5.3.1.24 | - | -
Indole-3-glycerol-phosphate synthase | 1-(2-Carboxyphenylamino)-1-deoxy-D-ribulose 5-phosphate + H+ -> CO2 + C'-(3-Indolyl)-glycerol 3-phosphate + H2O | cytosol | 4.1.1.48 | - | -
Tryptophan synthase (indoleglycerol phosphate) | C'-(3-Indolyl)-glycerol 3-phosphate + ser-L -> trp-L + H2O + Glyceraldehyde 3-phosphate | cytosol | 4.2.1.20 | - | -
Tryptophan synthase (indoleglycerol phosphate) | C'-(3-Indolyl)-glycerol 3-phosphate -> Indole + Glyceraldehyde 3-phosphate | cytosol | 4.1.2.8, 4.2.1.20 | - | -
Tryptophan synthase (indole) | Indole + ser-L -> trp-L + H2O | cytosol | 4.2.1.122, 4.2.1.20 | - | -
Shikimate dehydrogenase | 3-Dehydroshikimate + H+ + NADPH <-> Shikimate + NADP+ | cytosol | 1.1.1.25, 1.1.1.282 | - | -
Shikimate kinase | ATP C10H12N5O13P3 + Shikimate -> ADP C10H12N5O10P2 + H+ + Shikimate 5-phosphate | cytosol | 2.7.1.71 | - | -
3-phosphoshikimate 1-carboxyvinyltransferase | Phosphoenolpyruvate + Shikimate 5-phosphate <-> Phosphate + 5-O-(1-Carboxyvinyl)-3-phosphoshikimate | cytosol | 2.5.1.19 | - | -
Chorismate synthase | 5-O-(1-Carboxyvinyl)-3-phosphoshikimate -> Phosphate + Chorismate | cytosol | 4.2.3.5 | - | -
Chorismate mutase | Chorismate -> Prephenate | cytosol | 5.4.99.5 | - | -